coenzyme A biosynthesis I (prokaryotic) in an organism or community that the file does not name
Subsystem of SRR22360830_bin.16 (ParkinsonLab/Chicken_microbiome), a genome-scale metabolic model of an organism or community that the file does not name. It holds 3 reactions and 1 gene.

1. (R)-4'-Phosphopantothenate:L-cysteine ligase (rxn09177_c0), EC 6.3.2.5
   CTP + L-Cysteine + 4-phosphopantothenate => PPi + 2 H+ + CMP + (R)-4'-Phosphopantothenoyl-L-cysteine  (cytosol)
   Genes: k141_106444_2880_4058
   KEGG R04231; MetaNetX MNXR103119

2. N-[(R)-4'-Phosphopantothenoyl]-L-cysteine carboxy-lyase (rxn02341_c0), EC 4.1.1.36
   H+ + (R)-4'-Phosphopantothenoyl-L-cysteine => CO2 + Phosphopantetheine  (cytosol)
   Genes: k141_106444_2880_4058
   KEGG R03269; MetaNetX MNXR103098

3. (R)-4'-Phosphopantothenate:L-cysteine ligase (rxn12512_c0), EC 6.3.2.5
   ATP + L-Cysteine + 4-phosphopantothenate => PPi + 2 H+ + AMP + (R)-4'-Phosphopantothenoyl-L-cysteine  (cytosol)
   Genes: k141_106444_2880_4058
   KEGG R04230; MetaNetX MNXR103120